One subsystem of 207340.11 (emmamglass/ProbioticsAndWomensHealth), a genome-scale metabolic model of Roseomonas mucosa: 15 reactions and 11 genes.
The model file names no subsystems; reactions are grouped by the subsystem or pathway that their identifiers have in BiGG, VMH, KEGG or MetaCyc, so a group may be only a fragment of its pathway.
The model names genes by KEGG entries, such as meta:Y590_19205. These are probably homologs, not this organism's own genes.

reaction | equation | compartment | EC | gene rule | PMID
rxn03934 | o-Tolualdehyde + H2O + NADP ⇌ o-Toluate + NADPH + 2 H+ | cytosol | 1.2.1.28, 1.2.1.7 | meta:Y590_19205 or hml:HmaOT1_17070 | -
rxn03728 | o-Toluate + NADH + O2 + H+ → NAD + 1,2-Dihydroxy-6-methylcyclohexa-3,5-dienecarboxylate | cytosol | 1.14.12.- | rmuc:FOB66_02975 or hoh:Hoch_5279 or rmuc:FOB66_02965 or rmuc:FOB66_02970 | -
1,2-Dihydroxy-6-Methylcyclohexa-3,5-Dienecarboxylate:Nad+ Oxidoreductase (Decarboxylating) | 1,2-Dihydroxy-6-methylcyclohexa-3,5-dienecarboxylate + NAD → NADH + CO2 + 3-Methylcatechol | cytosol | 1.3.1.68 | rmuc:FOB66_02980 | -
3-Methylcatechol:oxygen 2,3-oxidoreductase(decyclizing) | O2 + 3-Methylcatechol → 2-Hydroxy-6-oxo-hept-2,4-dienoate + H+ | cytosol | 1.13.11.2 | rmuc:FOB66_01790 or ntp:CRH09_07875 | -
rxn03935 | m-Tolualdehyde + H2O + NADP ⇌ m-toluate + NADPH + 2 H+ | cytosol | 1.2.1.28, 1.2.1.7 | meta:Y590_19205 or hml:HmaOT1_17070 | -
benzoate 1,2-dioxygenase | NADH + O2 + H+ + m-toluate → NAD + 1,2-Dihydroxy-3-methylcyclohexa-3,5-dienecarboxylate | cytosol | 1.14.12.- | rmuc:FOB66_02975 or hoh:Hoch_5279 or rmuc:FOB66_02965 or rmuc:FOB66_02970 | -
1,6-Dihydroxy-5-Methylcyclohexa-2,4-Dienecarboxylate:Nad+ Oxidoreductase (Decarboxylating) | 1,2-Dihydroxy-3-methylcyclohexa-3,5-dienecarboxylate + NAD → NADH + CO2 + 3-Methylcatechol | cytosol | 1.3.1.- | rmuc:FOB66_02980 | -
p-Methylbenzaldehyde:NADP+ oxidoreductase | p-Tolualdehyde + H2O + NADP ⇌ Toluate + NADPH + 2 H+ | cytosol | 1.2.1.28, 1.2.1.7 | meta:Y590_19205 or hml:HmaOT1_17070 | -
rxn03603 | NADPH + O2 + H+ + Toluate → NADP + 4-Methylcyclohexa-3,5-diene-1,2-cis-diol-1-carboxylic acid | cytosol | 1.14.12.- | rmuc:FOB66_02975 or hoh:Hoch_5279 or rmuc:FOB66_02965 or rmuc:FOB66_02970 | -
Cis-1,2-Dihydroxy-4-Methylcyclohexa-3,5-Diene-1-Carboxylate:Nad+ Oxidoreductase (Decarboxylating) | 4-Methylcyclohexa-3,5-diene-1,2-cis-diol-1-carboxylic acid + NAD → 4-Methylcatechol + NADH + CO2 | cytosol | 1.3.1.67 | rmuc:FOB66_02980 | -
4-Methylcatechol:oxygen 2,3-oxidoreductase(decyclizing) | O2 + 4-Methylcatechol → 2-Hydroxy-5-methyl-cis,cis-muconic semialdehyde + H+ | cytosol | 1.13.11.2 | rmuc:FOB66_01790 or ntp:CRH09_07875 | -
Cis-1,2-Dihydroxy-4-Methylcyclohexa-3,5-Diene-1-Carboxylate:Nadp+ Oxidoreductase (Decarboxylating) | NADP + 4-Methylcyclohexa-3,5-diene-1,2-cis-diol-1-carboxylic acid → NADPH + CO2 + 4-Methylcatechol | cytosol | 1.3.1.67 | rmuc:FOB66_02980 | -
benzoate 1,2-dioxygenase | NADH + O2 + H+ + Toluate → 4-Methylcyclohexa-3,5-diene-1,2-cis-diol-1-carboxylic acid + NAD | cytosol | 1.14.12.- | rmuc:FOB66_02975 or hoh:Hoch_5279 or rmuc:FOB66_02965 or rmuc:FOB66_02970 | -
rxn03562 | 2,3-Dihydroxy-p-cumate + O2 → 2-Hydroxy-3-carboxy-6-oxo-7-methylocta-2,4-dienoate + H+ | cytosol | 1.13.11.- | alr:DS731_01400 | -
2-Hydroxy-5-Methyl-Cis,Cis-Muconate 2-Oxo-5-Methyl-Cis-Muconate Isomerase | 2-Hydroxy-5-methyl-cis,cis-muconate ⇌ 2-Oxo-5-methyl-cis-muconate | cytosol | 5.3.2.- | ros:CTJ15_06615 | -

Subsystem: Xylene degradation